Reactions with no subsystem in Starkeya novella (strain ATCC 8093 / DSM 506 / CCM 1077 / IAM 12100 / NBRC 12443 / NCIB 9113) (part 3 of 6)
Subsystem of Path2Models BMID000000140370, a genome-scale metabolic model of Starkeya novella (strain ATCC 8093 / DSM 506 / CCM 1077 / IAM 12100 / NBRC 12443 / NCIB 9113). It holds 780 reactions and 634 genes.

- H(+) + 2-dehydro-L-idonate + AH2 ⇌ L-sorbosone 2,6-lactone + H2O + an oxidized electron acceptor in the intracellular. MNXR63686_i (EC 1.1.1.-), encoded by MetaCyc_GCS4_2649_MONOMER.
- L-xylo-hexos-2-ulose ⇌ L-sorbosone 2,6-lactone in the intracellular. MNXR63616_i, no gene assigned.
- H(+) + ascorbate + AH2 ⇌ L-sorbosone 1,4-lactone + an oxidized electron acceptor in the intracellular. MNXR63618_i, encoded by MetaCyc_GCS4_2649_MONOMER.
- L-xylo-hexos-2-ulose ⇌ L-sorbosone 1,4-lactone in the intracellular. MNXR63617_i, no gene assigned.
- 2 H(+) + 2-iminoacetate + 5'-deoxyadenosine + L-methionine zwitterion + 4-methylphenol + an oxidized electron acceptor ⇌ S-adenosyl-L-methionine + AH2 + L-tyrosine zwitterion in the intracellular. MNXR57578_i (EC 4.1.99.19), no gene assigned.
- H2O + a D-amino acid + an oxidized electron acceptor ⇌ H(+) + NH4(+) + AH2 + a 2-oxocarboxylate in the intracellular. D-amino-acid:(acceptor) oxidoreductase (deaminating) (EC 1.4.99.1), encoded by MetaCyc_GCS4_502_MONOMER or MetaCyc_GCS4_1680_MONOMER or MetaCyc_GCS4_2074_MONOMER.
- H(+) + formate + an oxidized electron acceptor ⇌ CO(2) + AH2 in the intracellular. formate:acceptor oxidoreductase (EC 1.1.99.33), encoded by MetaCyc_GCS4_3546_MONOMER or MetaCyc_GCS4_3547_MONOMER or MetaCyc_GCS4_3548_MONOMER or MetaCyc_GCS4_3899_MONOMER.
- 2 H(+) + AMP + HSO(3)(-) + an oxidized electron acceptor ⇌ AH2 + adenosine 5'-phosphosulfate in the intracellular. AMP,sulfite:acceptor oxidoreductase (adenosine-5'-phosphosulfate-forming) (EC 1.8.99.2), encoded by MetaCyc_GCS4_3325_MONOMER.
- H(+) + NADH(2-) + an oxidized electron acceptor ⇌ AH2 + NAD(+) in the intracellular. NADH:acceptor oxidoreductase (EC 1.6.99.3, 1.6.99.5), encoded by MetaCyc_GCS4_1881_MONOMER or MetaCyc_GCS4_1874_MONOMER or MetaCyc_GCS4_1875_MONOMER or MetaCyc_GCS4_1880_MONOMER or MetaCyc_GCS4_1882_MONOMER or MetaCyc_GCS4_1883_MONOMER or MetaCyc_GCS4_1884_MONOMER or MetaCyc_GCS4_1886_MONOMER or MetaCyc_GCS4_2437_MONOMER or MetaCyc_GCS4_2439_MONOMER or MetaCyc_GCS4_3898_MONOMER or MetaCyc_GCS4_1878_MONOMER or MetaCyc_GCS4_1885_MONOMER.
- 2 H(+) + ascorbate + an oxidized electron acceptor ⇌ AH2 + Ascorbate radical in the intracellular. MNXR62255_i, no gene assigned.
- AH2 ⇌ an oxidized electron acceptor + H2 in the intracellular. hydrogen:(acceptor) oxidoreductase (EC 1.12.1.2, 1.12.2.1, 1.12.99.6), no gene assigned.
- H(+) + 2-acetyllactate + an oxidized electron acceptor ⇌ CO(2) + butane-2,3-dione + AH2 in the intracellular. MNXR63289_i, no gene assigned.
- H2O + arsenite(1-) + an oxidized electron acceptor ⇌ H(+) + AH2 + arsenate(2-) in the intracellular. MNXR57062_i (EC 1.20.99.1), encoded by MetaCyc_GCS4_1299_MONOMER or MetaCyc_GCS4_1300_MONOMER.
- AH2 + phenylglyoxylate ⇌ (S)-mandelate + an oxidized electron acceptor in the intracellular. (S)-2-hydroxy-2-phenylacetate:acceptor 2-oxidoreductase (EC 1.1.99.31), encoded by MetaCyc_GCS4_4117_MONOMER.
- AH2 + L-xylo-hexos-2-ulose ⇌ L-sorbopyranose + an oxidized electron acceptor in the intracellular. L-sorbose:acceptor 1-oxidoreductase (EC 1.1.99.32), encoded by MetaCyc_GCS4_4377_MONOMER.
- AH2 + L-sorbopyranose ⇌ D-glucitol + an oxidized electron acceptor in the intracellular. D-Sorbitol:(acceptor) 1-oxidoreductase (EC 1.1.99.21), encoded by MetaCyc_GCS4_2201_MONOMER.
- 4 H(+) + 2 4-hydroxy-1-pyrroline-2-carboxylate + AH2 ⇌ 2 cis-4-hydroxy-D-proline zwitterion + an oxidized electron acceptor in the intracellular. MNXR63425_i (EC 1.5.1.-), no gene assigned.
- H2O + arsenite(1-) + an oxidized glutaredoxin ⇌ a reduced glutaredoxin + arsenate(2-) in the intracellular. MNXR24028_i (EC 1.20.4.1), encoded by MetaCyc_GCS4_1606_MONOMER.
- 2 glutathione + an oxidized glutaredoxin ⇌ glutathione disulfide(2-) + a reduced glutaredoxin in the intracellular. MNXR20655_i (EC 1.8.4.-), no gene assigned.
- H(+) + CO(2) + reduced ferredoxin ⇌ oxidized ferredoxin + H2O + carbon monoxide in the intracellular. MNXR57132_i (EC 1.2.7.4), no gene assigned.
- 3 H(+) + 5'-deoxyadenosine + formate + L-methionine zwitterion + 4-amino-2-methyl-5-phosphonatomethylpyrimidine(2-) + carbon monoxide ⇌ S-adenosyl-L-methionine + 5-amino-1-(5-phosphonato-D-ribosyl)imidazol-3-ium in the intracellular. MNXR57577_i (EC 4.1.99.17), encoded by MetaCyc_GCS4_3004_MONOMER.
- S-adenosyl-L-homocysteine + a methylated ribosomal protein L11 ⇌ S-adenosyl-L-methionine + a non-methylated ribosomal protein L11 in the intracellular. MNXR24277_i, encoded by MetaCyc_GCS4_3157_MONOMER.
- H(+) + 2 S-adenosyl-L-homocysteine + precorrin-2(7-) ⇌ 2 S-adenosyl-L-methionine + uroporphyrinogen III(8-) in the intracellular. MNXR5286_i (EC 2.1.1.107), encoded by MetaCyc_GCS4_1712_MONOMER.
- 2 H(+) + an epoxyqueuosine34 in tRNA + adenine + L-methionine zwitterion ⇌ a 7-aminomethyl-7-deazaguanosine34 in tRNA + S-adenosyl-L-methionine in the intracellular. MNXR24120_i (EC 2.4.99.17), encoded by MetaCyc_GCS4_1705_MONOMER.
- 7-ammoniomethyl-7-deazaguanine + a guanine34 in tRNA ⇌ a 7-aminomethyl-7-deazaguanosine34 in tRNA + guanine in the intracellular. MNXR63854_i (EC 2.4.2.29), encoded by MetaCyc_GCS4_1706_MONOMER.
- H(+) + queuine + a guanine34 in tRNA ⇌ guanine + queuosine at position 34 of a tRNA in the intracellular. MNXR62085_i (EC 2.4.2.29), encoded by MetaCyc_GCS4_1706_MONOMER.
- an epoxyqueuosine34 in tRNA ⇌ queuosine at position 34 of a tRNA in the intracellular. MNXR49556_i, encoded by MetaCyc_GCS4_4080_MONOMER.
- H2O + guanosine ⇌ aldehydo-D-ribose + guanine in the intracellular. MNXR24172_i (EC 3.2.2.1), no gene assigned.
- H(+) + ribose-1-arsenate + dihydrolipoate ⇌ lipoate + aldehydo-D-ribose + arsenite(1-) in the intracellular. MNXR22786_i, encoded by MetaCyc_GCS4_1606_MONOMER.
- H2O + cytidine ⇌ aldehydo-D-ribose + cytosine in the intracellular. MNXR5507_i (EC 3.2.2.-), no gene assigned.
- beta-D-ribose ⇌ aldehydo-D-ribose in the intracellular. MNXR24255_i, no gene assigned.
- H2O + uridine ⇌ uracil + aldehydo-D-ribose in the intracellular. MNXR6175_i (EC 3.2.2.3), no gene assigned.
- H(+) + S-adenosyl-L-homocysteine + N1-methylguanine9 in tRNA ⇌ guanine9 in tRNA + S-adenosyl-L-methionine in the intracellular. MNXR57541_i (EC 2.1.1.221), encoded by MetaCyc_GCS4_2796_MONOMER.
- S-adenosyl-L-homocysteine + N7-methylguanine46 in tRNA ⇌ guanine46 in tRNA + S-adenosyl-L-methionine in the intracellular. MNXR24845_i (EC 2.1.1.33), encoded by MetaCyc_GCS4_4003_MONOMER.
- H(+) + S-adenosyl-L-homocysteine + N1-methylguanine37 in tRNA ⇌ guanine37 in tRNA + S-adenosyl-L-methionine in the intracellular. MNXR57540_i (EC 2.1.1.228), encoded by MetaCyc_GCS4_2796_MONOMER.
- H(+) + S-adenosyl-L-homocysteine + acetate + precorrin-6A ⇌ precorrin-5(8-) + S-adenosyl-L-methionine + H2O in the intracellular. MNXR32316_i (EC 2.1.1.152), encoded by MetaCyc_GCS4_3915_MONOMER.
- S-adenosyl-L-homocysteine + malonyl-CoA methyl ester ⇌ S-adenosyl-L-methionine + malonyl-CoA in the intracellular. MNXR62389_i (EC 2.1.1.197), no gene assigned.
- H(+) + malonyl-CoA ⇌ CO(2) + acetyl-CoA(4-) in the intracellular. MNXR62018_i (EC 4.1.1.9), encoded by MetaCyc_GCS4_1598_MONOMER or MetaCyc_GCS4_2321_MONOMER.
- 3 H(+) + acetyl-CoA(4-) + 3-hydroxyadipyl-CoA ⇌ CoA + 2-[(1R,6S)-1,6-dihydroxycyclohexa-2,4-dien-1-yl]acetyl-coA + 2 H2O in the intracellular. MNXR55229_i, encoded by MetaCyc_GCS4_588_MONOMER or MetaCyc_GCS4_974_MONOMER or MetaCyc_GCS4_1667_MONOMER or MetaCyc_GCS4_2569_MONOMER or MetaCyc_GCS4_3691_MONOMER or MetaCyc_GCS4_4144_MONOMER.
- 3 H(+) + acetate + 2-Hydroxyglutaryl-CoA ⇌ 4 H(+) + acetyl-CoA(4-) + (R)-2-hydroxyglutarate in the intracellular. MNXR58194_i (EC 2.8.3.12), encoded by MetaCyc_GCS4_4277_MONOMER.
- CoA + β-ketovaleryl-CoA ⇌ acetyl-CoA(4-) + propanoyl-CoA in the intracellular. MNXR62625_i (EC 2.3.1.9), encoded by MetaCyc_GCS4_489_MONOMER or MetaCyc_GCS4_2770_MONOMER.
- H(+) + ADP + phosphate + (S)-methylmalonyl-CoA ⇌ ATP + bicarbonate + propanoyl-CoA in the intracellular. MNXR62080_i (EC 6.4.1.3), encoded by MetaCyc_GCS4_459_MONOMER.
- 2 H(+) + carbamoyl phosphate(2-) + 2 ADP + phosphate ⇌ NH4(+) + 2 ATP + bicarbonate in the intracellular. R07641 (EC 6.3.4.16, 6.3.5.5), encoded by MetaCyc_GCS4_458_MONOMER or MetaCyc_GCS4_1591_MONOMER or MetaCyc_GCS4_2384_MONOMER or MetaCyc_GCS4_2386_MONOMER.
- H(+) + ADP + phosphate + 3-methylglutaconyl-CoA ⇌ ATP + bicarbonate + 3-methylcrotonyl-CoA in the intracellular. MNXR62030_i (EC 6.4.1.4), encoded by MetaCyc_GCS4_373_MONOMER.
- 4 H(+) + H2O + 4 porphobilinogen(1-) ⇌ 4 H(+) + 4 NH4(+) + hydroxymethylbilane in the intracellular. MNXR37222_i (EC 2.5.1.61), encoded by MetaCyc_GCS4_2839_MONOMER.
- H2O + uroporphyrinogen III(8-) ⇌ hydroxymethylbilane in the intracellular. MNXR32575_i (EC 4.2.1.75), encoded by MetaCyc_GCS4_2838_MONOMER.
- H(+) + S-adenosyl-L-homocysteine + H2O ⇌ NH4(+) + S-inosyl-L-homocysteine zwitterion in the intracellular. S-Adenosyl-L-homocysteine aminohydrolase (EC 3.5.4.28), encoded by MetaCyc_GCS4_3941_MONOMER.
- H2O + dioxygen + an alkylamine ⇌ H(+) + NH4(+) + hydrogen peroxide + aldehyde in the intracellular. RCH2NH2:oxygen oxidoreductase(deaminating)(flavin-containing) (EC 1.4.3.10, 1.4.3.12, 1.4.3.21, 1.4.3.22, 1.4.3.4, 1.4.3.5, 1.4.3.8), encoded by MetaCyc_GCS4_322_MONOMER or MetaCyc_GCS4_3127_MONOMER.
- H(+) + H(+) + 3-ureido-isobutyrate + H2O ⇌ CO(2) + NH4(+) + (R)-3-aminoisobutyric acid zwitterion in the intracellular. MNXR55115_i (EC 3.5.1.6), encoded by MetaCyc_GCS4_3534_MONOMER.
- NADH(2-) + CO(2) + D-ribulose 5-phosphate(2-) ⇌ 6-phosphonatooxy-D-gluconate + NAD(+) in the intracellular. MNXR22552_i (EC 1.1.1.-), no gene assigned.
- H(+) + NADH(2-) + a [lipoyl-carrier protein] N6-lipoyl-L-lysine ⇌ a [lipoyl-carrier protein] N6-dihydrolipoyl-L-lysine + NAD(+) in the intracellular. MNXR61473_i (EC 1.8.1.4), encoded by MetaCyc_GCS4_1814_MONOMER or MetaCyc_GCS4_3344_MONOMER.
- H(+) + NADH(2-) + a [2-oxoglutarate dehydrogenase E2 protein] N6-lipoyl-L-lysine ⇌ a [2-oxoglutarate dehydrogenase E2 protein] N6-dihydrolipoyl-L-lysine + NAD(+) in the intracellular. MNXR22917_i (EC 1.8.1.4), no gene assigned.
- H(+) + a [2-oxoglutarate dehydrogenase E2 protein] N6-dihydrolipoyl-L-lysine + succinyl-CoA ⇌ CoA + a [2-oxoglutarate dehydrogenase E2 protein] N6-S-succinyldihydrolipoyl-L-lysine in the intracellular. MNXR63852_i (EC 2.3.1.61), no gene assigned.
- 2 H(+) + a [2-oxoglutarate dehydrogenase E2 protein] N6-lipoyl-L-lysine + 2-oxoglutarate ⇌ a [2-oxoglutarate dehydrogenase E2 protein] N6-S-succinyldihydrolipoyl-L-lysine + CO(2) in the intracellular. MNXR19607_i (EC 1.2.4.2), encoded by MetaCyc_GCS4_3341_MONOMER.
- H(+) + glycine + succinyl-CoA ⇌ CoA + CO(2) + 5-aminolevulinate in the intracellular. MNXR61836_i (EC 2.3.1.37), encoded by MetaCyc_GCS4_94_MONOMER.
- CO(2) + succinate(2-) + 2-hydroxyphytanoyl-CoA(4-) ⇌ 2-oxoglutarate + dioxygen + phytanoyl-CoA(4-) in the intracellular. phytanoyl-CoA, 2-oxoglutarate:oxygen oxidoreductase (2-hydroxylating) (EC 1.14.11.18), encoded by MetaCyc_GCS4_639_MONOMER.
- dTDP-4-amino-4,6-dideoxy-D-galactose + 2-oxoglutarate ⇌ dTDP-4-dehydro-6-deoxy-alpha-D-glucose + L-glutamate in the intracellular. dTDP-4-amino-4,6-dideoxy-D-galactose:2-oxoglutarate aminotransferase (EC 2.6.1.-, 2.6.1.59), encoded by MetaCyc_GCS4_1148_MONOMER.
- L-glutamate + N-acetylglutaminylglutamine amide ⇌ L-glutamine zwitterion + N-acetylglutaminylglutamine in the intracellular. MNXR63001_i, encoded by MetaCyc_GCS4_465_MONOMER or MetaCyc_GCS4_1838_MONOMER or MetaCyc_GCS4_2312_MONOMER or MetaCyc_GCS4_3434_MONOMER.
- H(+) + CoA + H2O + N-acetylglutaminylglutamine ⇌ acetyl-CoA(4-) + 2 L-glutamine zwitterion in the intracellular. MNXR63000_i, no gene assigned.
- H(+) + CoA + dTDP-4-acetamido-4,6-dideoxy-D-galactose ⇌ dTDP-4-amino-4,6-dideoxy-D-galactose + acetyl-CoA(4-) in the intracellular. TDPFUCACTRANS-RXN.c (EC 2.3.1.-, 2.3.1.210), no gene assigned.
- CoA + acetoacetyl-CoA ⇌ 2 acetyl-CoA(4-) in the intracellular. MNXR61851_i (EC 2.3.1.9), encoded by MetaCyc_GCS4_489_MONOMER or MetaCyc_GCS4_2770_MONOMER.
- H(+) + CoA + N-acetylphosphinatothricinate(2-) ⇌ acetyl-CoA(4-) + phosphinothricin(1-) in the intracellular. acetyl-CoA:phosphinothricin N-acetyltransferase (EC 2.3.1.183), encoded by MetaCyc_GCS4_3670_MONOMER.
- CoA + 2-methylacetoacetyl-CoA(4-) ⇌ acetyl-CoA(4-) + propanoyl-CoA in the intracellular. MNXR62028_i (EC 2.3.1.9), encoded by MetaCyc_GCS4_489_MONOMER or MetaCyc_GCS4_2770_MONOMER.
- CoA + 3-oxo-5,6-dehydrosuberyl-CoA ⇌ acetyl-CoA(4-) + 2,3-dehydroadipyl-CoA in the intracellular. MNXR63950_i (EC 2.3.1.16, 2.3.1.n11), encoded by MetaCyc_GCS4_2770_MONOMER.
- H2O + 2,3-dehydroadipyl-CoA ⇌ 3-hydroxyadipyl-CoA in the intracellular. MNXR63951_i (EC 4.2.1.17), encoded by MetaCyc_GCS4_588_MONOMER or MetaCyc_GCS4_974_MONOMER or MetaCyc_GCS4_1667_MONOMER or MetaCyc_GCS4_2569_MONOMER or MetaCyc_GCS4_3691_MONOMER or MetaCyc_GCS4_4144_MONOMER.
- CoA + 3-oxoadipyl-CoA(5-) ⇌ acetyl-CoA(4-) + succinyl-CoA in the intracellular. MNXR63213_i (EC 2.3.1.174), encoded by MetaCyc_GCS4_2770_MONOMER.
- H2O + (S)-2,3,4,5-tetrahydrodipicolinate(2-) + succinyl-CoA ⇌ CoA + L-2-succinylamino-6-oxoheptanedioate(3-) in the intracellular. MNXR64196_i (EC 2.3.1.117), encoded by MetaCyc_GCS4_4064_MONOMER.
- ADP + phosphate + succinyl-CoA ⇌ CoA + succinate(2-) + ATP in the intracellular. MNXR64187_i (EC 6.2.1.5), encoded by MetaCyc_GCS4_3022_MONOMER or MetaCyc_GCS4_3021_MONOMER.
- H(+) + succinate(2-) + Iminoaspartate ⇌ L-aspartate(1-) + fumarate(2-) in the intracellular. MNXR55084_i (EC 1.4.3.-, 1.4.3.16), encoded by MetaCyc_GCS4_498_MONOMER.
- H(+) + canavaninosuccinate + diphosphate(3-) + AMP ⇌ O-ureidohomoserine + ATP + L-aspartate(1-) in the intracellular. MNXR20784_i (EC 6.3.4.5), encoded by MetaCyc_GCS4_3393_MONOMER.
- carbamoyl phosphate(2-) + L-canaline ⇌ O-ureidohomoserine + phosphate in the intracellular. MNXR23556_i (EC 2.1.3.-), encoded by MetaCyc_GCS4_4253_MONOMER.
- L-canavanine + fumarate(2-) ⇌ canavaninosuccinate in the intracellular. MNXR22505_i (EC 4.3.2.1), encoded by MetaCyc_GCS4_3504_MONOMER.
- succinate(2-) + a menaquinone ⇌ a menaquinol + fumarate(2-) in the intracellular. MNXR52112_i (EC 1.3.5.4), encoded by MetaCyc_GCS4_2056_MONOMER.
- protoporphyrinogen(2-) + 3 a menaquinone ⇌ 3 a menaquinol + Protoporphyrin in the intracellular. MNXR63934_i (EC 1.3.5.3), no gene assigned.
- 2 H(+) + nitrite + H2O + a menaquinone ⇌ 2 H(+) + nitrate + a menaquinol in the intracellular. MNXR52426_i (EC 1.7.5.1), encoded by MetaCyc_GCS4_1173_MONOMER.
- a menaquinol + oxaloacetate ⇌ a menaquinone + (S)-malate in the intracellular. MNXR52452_i (EC 1.1.5.4), no gene assigned.
- nitrite + ferricytochrome ⇌ nitrate + ferrocytochrome in the intracellular. MNXR62049_i (EC 1.9.6.1), encoded by MetaCyc_GCS4_1173_MONOMER.
- succinate(2-) + L-glutamine residue ⇌ an ubiquinol + fumarate(2-) in the intracellular. MNXR64189_i (EC 1.3.5.1), encoded by MetaCyc_GCS4_3359_MONOMER or MetaCyc_GCS4_3361_MONOMER or MetaCyc_GCS4_3358_MONOMER.
- CO(2) + succinate(2-) + a 2-hydroxy-3-methyl-branched 2,3,4-saturated fatty acyl-CoA ⇌ 2-oxoglutarate + dioxygen + a 3-methyl-branched 2,3,4-saturated fatty acyl-CoA in the intracellular. MNXR64142_i (EC 1.14.11.-), encoded by MetaCyc_GCS4_639_MONOMER.
- 2 H(+) + 2-oxoglutarate + dioxygen ⇌ 3 CO(2) + H2O + ethene in the intracellular. 2-oxoglutarate:oxygen oxidoreductase (decarboxylating, ethylene-forming) (EC 1.13.12.19), no gene assigned.
- H(+) + a reduced hydrogenase 3 + CO(2) ⇌ an oxidized hydrogenase 3 + formate in the intracellular. MNXR22038_i, encoded by MetaCyc_GCS4_3546_MONOMER or MetaCyc_GCS4_3547_MONOMER or MetaCyc_GCS4_3548_MONOMER or MetaCyc_GCS4_3899_MONOMER.
- 2 H(+) + a reduced hydrogenase 3 ⇌ an oxidized hydrogenase 3 + H2 in the intracellular. MNXR62576_i, no gene assigned.
- H(+) + N(2)-formyl-N(1)-(5-phospho-D-ribosyl)glycinamide(2-) + ADP + phosphate ⇌ ATP + formate + N(1)-(5-phospho-D-ribosyl)glycinamide(1-) in the intracellular. glycinamide ribonucleotide transformylase (EC 2.1.2.-), no gene assigned.
- H2O + formyl-CoA ⇌ H(+) + CoA + formate in the intracellular. MNXR61948_i (EC 3.1.2.10), no gene assigned.
- formate + oxalyl-CoA(5-) ⇌ oxalate(2-) + formyl-CoA in the intracellular. MNXR63855_i (EC 2.8.3.16), encoded by MetaCyc_GCS4_3012_MONOMER or MetaCyc_GCS4_3013_MONOMER or MetaCyc_GCS4_2568_MONOMER or MetaCyc_GCS4_4334_MONOMER.
- H(+) + oxalyl-CoA(5-) ⇌ CO(2) + formyl-CoA in the intracellular. MNXR62057_i (EC 4.1.1.8), encoded by MetaCyc_GCS4_3011_MONOMER.
- a cis-delta15-C34:1-[acp] + a malonyl-[acp] ⇌ a cis-delta17-3-oxo-C36:1-[acp] + CO(2) + holo-[acyl-carrier protein] in the intracellular. MNXR64084_i (EC 2.3.1.41), encoded by MetaCyc_GCS4_1685_MONOMER.
- H(+) + a cis-delta17-3-oxo-C36:1-[acp] + NADPH ⇌ a cis-delta17-3-hydroxyC36:1-[acp] + NADP(+) in the intracellular. MNXR64086_i (EC 1.1.1.100), no gene assigned.
- H(+) + a cis,cis-delta11,23-3-oxo-C42:2-[acp] + NADPH ⇌ a cis,cis-delta11,23-3-hydroxyC42:2-[acp] + NADP(+) in the intracellular. MNXR64075_i (EC 1.1.1.100), encoded by MetaCyc_GCS4_1096_MONOMER.
- H(+) + a cis,cis-delta15,33-3-oxo-C52:2-[acp] + NADPH ⇌ a cis,cis-delta15,33-3-hydroxy C52:2-[acp] + NADP(+) in the intracellular. MNXR64017_i (EC 1.1.1.100), encoded by MetaCyc_GCS4_1096_MONOMER.
- H(+) + NADPH + acetoacetyl-CoA ⇌ (R)-3-hydroxybutanoyl-CoA(4-) + NADP(+) in the intracellular. MNXR63284_i (EC 1.1.1.36), no gene assigned.
- a quinone + NADPH ⇌ NADP(+) + semiquinone in the intracellular. NADPH2:quinone oxidoreductase (EC 1.6.5.5), encoded by MetaCyc_GCS4_919_MONOMER.
- H(+) + a cis-delta5-3-oxo-C24:1-[acp] + NADPH ⇌ a cis-delta5-3-hydroxyC24:1-[acp] + NADP(+) in the intracellular. MNXR64080_i (EC 1.1.1.100), no gene assigned.
- H(+) + a cis,cis-delta5,17-3-oxo-C36:2-[acp] + NADPH ⇌ a cis,cis-delta5,17-3-hydroxyC36:2[acp] + NADP(+) in the intracellular. MNXR64058_i (EC 1.1.1.100), encoded by MetaCyc_GCS4_1096_MONOMER.
- H(+) + a cis,cis-delta7,25-3-oxo-C44:2-[acp] + NADPH ⇌ a cis,cis-delta7,25-3-hydroxyC44:2-[acp] + NADP(+) in the intracellular. MNXR64056_i (EC 1.1.1.100), encoded by MetaCyc_GCS4_1096_MONOMER.
- H(+) + a cis,cis-delta17,35-3-oxo-C54:2-[acp] + NADPH ⇌ a cis,cis-delta17,35-3-hydroxyC54:2-[acp] + NADP(+) in the intracellular. MNXR64025_i (EC 1.1.1.100), encoded by MetaCyc_GCS4_1096_MONOMER.
- H(+) + NADPH + a 3-oxo-docosapentaenoyl [acp] ⇌ NADP(+) + 3R-hydroxy-docosapentaenoyl [acp] in the intracellular. MNXR62742_i (EC 1.1.1.100), no gene assigned.
- H(+) + a 3-oxo-cis-Δ9-hexadecenoyl-[acp] + NADPH ⇌ a 3R-hydroxy cis Δ9-hexadecenoyl-[acp] + NADP(+) in the intracellular. MNXR20969_i (EC 1.1.1.100), no gene assigned.
- a 3R-hydroxy cis Δ9-hexadecenoyl-[acp] ⇌ a trans-Δ3-cis-Δ9-hexadecenoyl-[acp] + H2O in the intracellular. MNXR20970_i (EC 4.2.1.59), no gene assigned.
- H(+) + a trans-Δ3-cis-Δ9-hexadecenoyl-[acp] + NADPH ⇌ NADP(+) + a palmitoleoyl-[acp] in the intracellular. MNXR20971_i (EC 1.3.1.10), no gene assigned.
- H(+) + NADPH + a 3-oxo-hexanoyl-[acp] ⇌ an (R)-3-hydroxyhexanoyl-[acp] + NADP(+) in the intracellular. MNXR23864_i (EC 1.1.1.100), no gene assigned.
- H2O + a trans hex-2-enoyl-[acp] ⇌ an (R)-3-hydroxyhexanoyl-[acp] in the intracellular. MNXR23865_i (EC 4.2.1.59), no gene assigned.
- a (1'-hydroxy-3',5'-dioxo-2'-(3''-oxobutanoyl)cyclohexyl)-3,5-dioxohexanethioate-[PKS-acp] + NADPH ⇌ a (1',5'-dihydroxy-3'-oxo-2'-(3''-oxobutanoyl)cyclohexyl)-3,5-dioxohexanethioate-[PKS-acp] + NADP(+) in the intracellular. MNXR24381_i (EC 1.3.1.-), encoded by MetaCyc_GCS4_427_MONOMER or MetaCyc_GCS4_487_MONOMER or MetaCyc_GCS4_494_MONOMER or MetaCyc_GCS4_519_MONOMER or MetaCyc_GCS4_3084_MONOMER or MetaCyc_GCS4_3211_MONOMER or MetaCyc_GCS4_3401_MONOMER or MetaCyc_GCS4_3595_MONOMER or MetaCyc_GCS4_3637_MONOMER or MetaCyc_GCS4_4104_MONOMER.
- H(+) + a cis,cis-delta9,21-3-oxo-C40:2-[acp] + NADPH ⇌ a cis,cis-delta9,21-3-hydroxyC40:2-[acp] + NADP(+) in the intracellular. MNXR64037_i (EC 1.1.1.100), encoded by MetaCyc_GCS4_1096_MONOMER.
- 2 H(+) + riboflavin + NADPH ⇌ H(+) + reduced riboflavin + NADP(+) in the intracellular. reduced-riboflavin:NADP+ oxidoreductase (EC 1.5.1.30, 1.5.1.41), encoded by MetaCyc_GCS4_197_MONOMER or MetaCyc_GCS4_697_MONOMER or MetaCyc_GCS4_871_MONOMER or MetaCyc_GCS4_1419_MONOMER or MetaCyc_GCS4_2078_MONOMER or MetaCyc_GCS4_2155_MONOMER or MetaCyc_GCS4_3419_MONOMER or MetaCyc_GCS4_4073_MONOMER or MetaCyc_GCS4_4222_MONOMER or MetaCyc_GCS4_4223_MONOMER.
- H(+) + 3alpha,12alpha-dihydroxy-7-oxo-5beta-cholanate + NADPH ⇌ 7-epicholate + NADP(+) in the intracellular. MNXR9994_i (EC 1.1.1.201), no gene assigned.
- H(+) + 3alpha,7alpha-dihydroxy-12-oxo-5beta-cholanate + NADPH ⇌ 3alpha,7alpha,12beta-trihydroxy-5beta-cholanate + NADP(+) in the intracellular. 12beta-hydroxysteroid:NADP+ 12-oxidoreductase (EC 1.1.1.238), no gene assigned.
- H(+) + [protein]-disulfide + NADPH ⇌ [protein]-dithiol + NADP(+) in the intracellular. protein-dithiol:NADP+ oxidoreductase (EC 1.8.1.8), encoded by MetaCyc_GCS4_1252_MONOMER.
- H(+) + (S)-2-hydroxy-2-ethyl-3-oxobutanoate + NADPH ⇌ (2R,3R)-2,3-dihydroxy-3-methylpentanoate + NADP(+) in the intracellular. MNXR3146_i (EC 1.1.1.86), encoded by MetaCyc_GCS4_336_MONOMER.
- H(+) + 3alpha,7alpha-dihydroxy-12-oxo-5beta-cholanate + NADPH ⇌ cholate + NADP(+) in the intracellular. 3alpha,7alpha,12alpha-trihydroxy-5beta-cholanate:NADP+ 12-oxidoreductase (EC 1.1.1.176), no gene assigned.
- H(+) + NADH(2-) + 3-dehydrocholate ⇌ cholate + NAD(+) in the intracellular. MNXR21502_i (EC 1.1.1.-), no gene assigned.
- H(+) + NADH(2-) + 3alpha,12alpha-dihydroxy-7-oxo-5beta-cholanate ⇌ cholate + NAD(+) in the intracellular. 3alpha,7alpha,12alpha-Trihydroxy-5beta-cholanate:NAD+ 7-oxidoreductase (EC 1.1.1.159), encoded by MetaCyc_GCS4_4027_MONOMER.
- H(+) + NADH(2-) + an [apo BCAA dehydrogenase E2 protein] N6-lipoyl-L-lysine ⇌ an [apo BCAA dehydrogenase E2 protein] N6-dihydrolipoyl-L-lysine + NAD(+) in the intracellular. MNXR22918_i (EC 1.8.1.4), no gene assigned.
- H(+) + NADH(2-) + lipoamide ⇌ (R)-dihydrolipoamide + NAD(+) in the intracellular. Dihydrolipoamide:NAD+ oxidoreductase (EC 1.8.1.4), encoded by MetaCyc_GCS4_1814_MONOMER or MetaCyc_GCS4_3344_MONOMER.
- H2O + fatty aldehyde + NAD(+) ⇌ 2 H(+) + NADH(2-) + a straight chain 2,3,4-saturated fatty acid in the intracellular. MNXR64148_i (EC 1.2.1.-), encoded by MetaCyc_GCS4_816_MONOMER or MetaCyc_GCS4_2446_MONOMER.
- H2O + 2 NAD(+) + UDP-N-acetyl-alpha-D-mannosamine ⇌ 3 H(+) + 2 NADH(2-) + UDP-N-acetyl-beta-D-mannosaminouronate in the intracellular. MNXR64215_i (EC 1.1.1.-), encoded by MetaCyc_GCS4_3242_MONOMER.
- H(+) + UDP + beta-D-ManNAcA-(1->4)-alpha-D-GlcNAc-1-diphospho-ditrans,octacis-undecaprenol ⇌ N-acetyl-D-glucosaminyldiphospho-ditrans,octacis-undecaprenol + UDP-N-acetyl-beta-D-mannosaminouronate in the intracellular. MNXR56888_i (EC 2.4.1.180), no gene assigned.
- UDP-N-acetyl-alpha-D-glucosamine(2-) + ditrans,octacis-undecaprenyl phosphate ⇌ N-acetyl-D-glucosaminyldiphospho-ditrans,octacis-undecaprenol + UMP(2-) in the intracellular. UDP-N-acetyl-D-glucosamine:undecaprenyl-phosphate N-acetyl-D-glucosamine phosphotransferase (EC 2.7.8.33), no gene assigned.
- ditrans,octacis-undecaprenyl phosphate + UDP-N-acetylmuramoyl-L-alanyl-γ-D-glutamyl-L-lysyl-D-alanine ⇌ N-acetylmuramoyl-L-alanyl-γ-D-glutamyl-L-lysyl- D-alanyl-diphosphoundecaprenol + UMP(2-) in the intracellular. MNXR37391_i (EC 2.7.8.13), encoded by MetaCyc_GCS4_3182_MONOMER.
- H(+) + N-acetylmuramoyl-L-alanyl-D-glutamyl-L-lysyl-D-alanine-diphosphoundecaprenyl-N-acetylglucosamine + UDP ⇌ N-acetylmuramoyl-L-alanyl-γ-D-glutamyl-L-lysyl- D-alanyl-diphosphoundecaprenol + UDP-N-acetyl-alpha-D-glucosamine(2-) in the intracellular. MNXR62354_i (EC 2.4.1.227), encoded by MetaCyc_GCS4_3177_MONOMER.
- H(+) + N-acetylglucosamine--N-acetylmuramyl-(pentapeptide) pyrophosphoryl-decaprenol + UDP ⇌ N-acetylmuramoyl-pentapeptide-diphospho-decaprenol + UDP-N-acetyl-alpha-D-glucosamine(2-) in the intracellular. MNXR62270_i (EC 2.4.1.227), encoded by MetaCyc_GCS4_3177_MONOMER.
- UDP-N-acetylmuramoyl-L-alanyl-D-glutamyl-6-carboxy-L-lysyl-D-alanyl-D-alanine + trans,octacis-decaprenyl phosphate ⇌ N-acetylmuramoyl-pentapeptide-diphospho-decaprenol + UMP(2-) in the intracellular. MNXR62269_i (EC 2.7.8.-), encoded by MetaCyc_GCS4_3182_MONOMER.
- UMP(2-) + H2O ⇌ uridine + phosphate in the intracellular. RXN-14025, no gene assigned.
- UDP-N-acetylmuramoyl-L-alanyl-gamma-D-glutamyl-L-lysyl-D-alanyl-D-alanine(3-) + ditrans,octacis-undecaprenyl phosphate ⇌ undecaprenyldiphosphonato-N-acetylmuramoyl-L-alanyl-D-gamma-glutamyl-L-lysyl-D-alanyl-D-alanine + UMP(2-) in the intracellular. MNXR36198_i (EC 2.7.8.13), encoded by MetaCyc_GCS4_3182_MONOMER.
- UMP(2-) + α-D-galactosyl-diphosphoundecaprenol ⇌ ditrans,octacis-undecaprenyl phosphate + UDP-alpha-D-galactose in the intracellular. MNXR61617_i (EC 2.7.8.6), encoded by MetaCyc_GCS4_3255_MONOMER.
- H2O + octanal + NAD(+) ⇌ 2 H(+) + NADH(2-) + octanoate in the intracellular. MNXR20704_i (EC 1.2.1.3), encoded by MetaCyc_GCS4_1256_MONOMER or MetaCyc_GCS4_1689_MONOMER or MetaCyc_GCS4_3694_MONOMER or MetaCyc_GCS4_4383_MONOMER or MetaCyc_GCS4_4444_MONOMER or MetaCyc_GCS4_816_MONOMER or MetaCyc_GCS4_2446_MONOMER.
- H(+) + NADH(2-) + 3-dehydro-2-deoxy-D-gluconate ⇌ 2-deoxy-D-gluconate + NAD(+) in the intracellular. R04049 (EC 1.1.1.125), encoded by MetaCyc_GCS4_3293_MONOMER.
- 5,6,7,8-tetrahydrobiopterin + NAD(+) ⇌ H(+) + NADH(2-) + 7,8-dihydrobiopterin in the intracellular. MNXR37719_i (EC 1.5.1.-), no gene assigned.
- 4a-hydroxytetrahydrobiopterin ⇌ H2O + 7,8-dihydrobiopterin in the intracellular. MNXR37718_i (EC 4.2.1.96), encoded by MetaCyc_GCS4_763_MONOMER.